EXC-STARCH-N27 in an organism or community that the file does not name
Subsystem of C_difficile_630 (cumbof/muODE), a genome-scale metabolic model of an organism or community that the file does not name. It holds 8 reactions and 9 genes.

1. ATP phosphohydrolase (protein-secreting), EC 7.1.2.2
   H2O + ATP -> Phosphate + H+ + ADP  (cytosol)
   Genes: NC_009089_1_3068 or NC_009089_1_3598 or NC_009089_1_1050 or NC_009089_1_2549 or NC_009089_1_3543 or NC_009089_1_3657 or NC_009089_1_3660
   KEGG R00086; MetaNetX MNXR96131

2. ATP phosphohydrolase (disaccharide-importing), EC 7.5.2.1
   H2O [cytosol] + ATP [cytosol] + Amylotriose [extracellular space] -> Phosphate [cytosol] + H+ [cytosol] + ADP [cytosol] + Amylotriose [cytosol]
   Genes: NC_009089_1_1050 or NC_009089_1_2549 or NC_009089_1_3543 or NC_009089_1_3657 or NC_009089_1_3660
   MetaNetX MNXR101358

3. alpha-amylase, EC 3.2.1.1
   Starch <-> Dextrin  (cytosol)
   Genes: NC_009089_1_3202 or NC_009089_1_481

4. alpha or beta glcosidase (acting on maltotridecaose), EC 3.2.1.1
   Maltotridecaose-e0 + 6 H2O -> D-Glucose + 6 Maltose  (extracellular space)
   Genes: NC_009089_1_3202 or NC_009089_1_481

5. Maltose-ABC transport, EC 3.6.3.18, 3.6.3.19, 3.A.1.1.-
   H2O [cytosol] + ATP [cytosol] + Maltose [extracellular space] -> Phosphate [cytosol] + H+ [cytosol] + Maltose [cytosol] + ADP [cytosol]
   Genes: NC_009089_1_1050 or NC_009089_1_2549 or NC_009089_1_3543 or NC_009089_1_3657 or NC_009089_1_3660
   MetaNetX MNXR101362

6. alpha or beta glcosidase (acting on maltooctaose), EC 3.2.1.1
   3 H2O + Maltooctaose-e0 -> 4 Maltose  (extracellular space)
   Genes: NC_009089_1_3202 or NC_009089_1_481

7. alpha or beta glcosidase (acting on maltohexose), EC 3.2.1.1
   2 H2O + Maltohexaose-e0 -> 3 Maltose  (extracellular space)
   Genes: NC_009089_1_3202 or NC_009089_1_481

8. alpha or beta glcosidase (acting on maltoundecaose), EC 3.2.1.1
   5 H2O + Maltoundecaose-e0 -> D-Glucose + 5 Maltose  (extracellular space)
   Genes: NC_009089_1_3202 or NC_009089_1_481